One subsystem of Shigella_dysenteriae_M131649_SEED_model (yw595/SEED), a genome-scale metabolic model of Shigella dysenteriae M131649: 4 reactions and 6 genes.

- H2O + L-Ascorbate 6-phosphate → 3-keto-L-gulonate-6-phosphate in the cytosol. L-ascorbate 6-phosphate lactonase (EC 3.1.1.-), encoded by peg.3859.
- H+ + 3-keto-L-gulonate-6-phosphate → CO2 + L-Xylulose 5-phosphate in the cytosol. 3-dehydro-L-gulonate-6-phosphate carboxy-lyase (EC 4.1.1.85), encoded by peg.3863.
- L-ribulose-5-phosphate ⇌ L-Xylulose 5-phosphate in the cytosol. L-ribulose-5-phosphate 3-epimerase (EC 5.1.3.22), encoded by (peg.3864) or (peg.3865).
- L-ribulose-5-phosphate ⇌ D-Xylulose5-phosphate in the cytosol. L-ribulose-5-phosphate 4-epimerase (EC 5.1.3.4), encoded by (peg.1774) or (peg.3867).

Subsystem: L-ascorbate utilization (and related gene clusters)